One subsystem of Gut microbiome atlas model msp_0546, a genome-scale metabolic model of [Clostridium] sp. CAG:245 & CIM:MAG 941 (metagenomic species pangenome msp_0546): 4 reactions.
The model file names no subsystems; reactions are grouped by the subsystem or pathway that their identifiers have in BiGG, VMH, KEGG or MetaCyc, so a group may be only a fragment of its pathway.

- H2O + 3-phosphoadenylylsulfate => Phosphate + H+ + APS in the cytosol. 3'-Phospho-5'-adenylyl sulfate 3'(2')-phosphohydrolase (EC 3.1.3.7), no gene assigned.
- H2O + O2 + S => H+ + Sulfite in the cytosol. Sulfur:oxygen oxidoreductase (EC 1.13.11.18), no gene assigned.
- H2O + O2 + Sulfite => H2O2 + Sulfate + H+ in the cytosol. Sulfite:oxygen oxidoreductase (EC 1.8.3.1), no gene assigned.
- 3-phosphoadenylylsulfate + trdrd => Adenosine 3-5-bisphosphate + Sulfite + trdox in the cytosol. adenosine 3',5'-bisphosphate,sulfite:oxidized-thioredoxin oxidoreductase (EC 1.8.4.8), no gene assigned.

Subsystem: Sulfur metabolism